Transport [c, mm] in Saccharomyces cerevisiae S288C
Subsystem of Model Exported from COBRA Toolbox (hongzhonglu/yeast_GEM_multi_omics_analysis), a genome-scale metabolic model of Saccharomyces cerevisiae S288C. It holds 14 reactions.

reaction | equation | compartment | EC | gene rule | PMID
r_3668: H2O transport, cytoplasm-mitochondrial membrane | H2O (s_0803) <=> H2O (s_3226) | cytoplasm | - | - | -
r_3669: carbon dioxide transport, cytoplasm-mitochondrial membrane | CO2 (s_0456) <=> CO2 (s_3129) | cytoplasm | - | - | -
r_3670: palmitoleoyl-CoA transport, cytoplasm-mitochondrial membrane | palmitoleoyl-CoA(4-) (s_2877) <=> palmitoleoyl-CoA(4-) (s_3320) | cytoplasm | - | - | -
r_3671: oleoyl-CoA transport, cytoplasm-mitochondrial membrane | oleoyl-CoA (s_1262) <=> oleoyl-CoA (s_3322) | cytoplasm | - | - | -
r_3672: diglyceride (1-16:0, 2-16:1) transport, mitochondrial membrane-cytoplasm | diglyceride (1-16:0, 2-16:1) (s_3521) <=> diglyceride (1-16:0, 2-16:1) (s_3497) | cytoplasm | - | - | -
r_3673: diglyceride (1-16:1, 2-16:1) transport, mitochondrial membrane-cytoplasm | diglyceride (1-16:1, 2-16:1) (s_3522) <=> diglyceride (1-16:1, 2-16:1) (s_3500) | cytoplasm | - | - | -
r_3674: diglyceride (1-18:0, 2-16:1) transport, mitochondrial membrane-cytoplasm | diglyceride (1-18:0, 2-16:1) (s_3523) <=> diglyceride (1-18:0, 2-16:1) (s_3502) | cytoplasm | - | - | -
r_3675: diglyceride (1-18:1, 2-16:1) transport, mitochondrial membrane-cytoplasm | diglyceride (1-18:1, 2-16:1) (s_3524) <=> diglyceride (1-18:1, 2-16:1) (s_3504) | cytoplasm | - | - | -
r_3676: diglyceride (1-16:0, 2-18:1) transport, mitochondrial membrane-cytoplasm | diglyceride (1-16:0, 2-18:1) (s_3525) <=> diglyceride (1-16:0, 2-18:1) (s_3506) | cytoplasm | - | - | -
r_3677: diglyceride (1-16:1, 2-18:1) transport, mitochondrial membrane-cytoplasm | diglyceride (1-16:1, 2-18:1) (s_3526) <=> diglyceride (1-16:1, 2-18:1) (s_3508) | cytoplasm | - | - | -
r_3678: palmitate transport, mitochondrial membrane-cytoplasm | palmitate (s_3271) <=> palmitate (s_1286) | cytoplasm | - | - | -
r_3679: stearate transport, mitochondrial membrane-cytoplasm | stearate (s_3277) <=> stearate (s_1449) | cytoplasm | - | - | -
r_4060: phosphatidylglycerol transport | phosphatidylglycerol backbone (s_3736) => phosphatidylglycerol backbone (s_3737) | cytoplasm | - | - | -
r_4061: cardiolipin transport | cardiolipin backbone (s_3738) => cardiolipin backbone (s_3739) | cytoplasm | - | - | -